output_pathwaytools_IAI1 (PaulineGHG/aucomana): pyruvate fermentation to ethanol I
Organism: an organism or community that the file does not name
3 reactions and 10 genes.

1. alcohol dehydrogenase, 1-propanol preferring
   ethanol + NAD+ ⇌ acetaldehyde + NADH + H+  (cytosol)
   Genes: (ECIAI1_3757) or (ECIAI1_2501) or (ECIAI1_0357) or (ECIAI1_1259) or (ECIAI1_1482)

2. putative aldehyde dehydrogenase, ethanolamine utilization protein
   acetaldehyde + CoA + NAD+ ⇌ acetyl-CoA + NADH + H+  (cytosol)
   Genes: (ECIAI1_2503) or (ECIAI1_1259) or (ECIAI1_0352)

3. pyruvate formate lyase I
   formate + acetyl-CoA ⇌ pyruvate + CoA  (cytosol)
   Genes: (ECIAI1_3263) or (ECIAI1_0943) or (ECIAI1_2696)

Genes: ECIAI1_2503, ECIAI1_1259, ECIAI1_0352, ECIAI1_3757, ECIAI1_2501, ECIAI1_0357, ECIAI1_1482, ECIAI1_3263, ECIAI1_0943, ECIAI1_2696